bin_5_unicycler (gzampieri/coco_paper): genome-scale metabolic model of an organism or community that the file does not name
File bin_5_unicycler.xml in the GitHub repository gzampieri/coco_paper.
Description: This model was built with CarveMe version 1.4.1

The model has 1402 reactions, 1068 metabolites and 601 genes. Metabolites by compartment: cytosol 751, periplasm 177, extracellular space 140.
The model file names no subsystems; reactions are grouped by the subsystem or pathway that their identifiers have in BiGG, VMH, KEGG or MetaCyc, so a group may be only a fragment of its pathway.

Subsystems (reactions, genes):
- Exchange and demand reactions: 137, 0
- Cofactor and Prosthetic Group Biosynthesis: 114, 86
- Glycerophospholipid metabolism: 114, 15
- Transport, Inner Membrane: 109, 36
- Cell Envelope Biosynthesis: 100, 33
- Transport, Outer Membrane Porin: 65, 2
- Nucleotide Salvage Pathway: 63, 30
- Transport: 60, 48
- Lipopolysaccharide Biosynthesis / Recycling: 58, 26
- Alternate Carbon Metabolism: 51, 38
- Membrane Lipid Metabolism: 33, 12
- Oxidative Phosphorylation: 32, 34
- Murein Recycling: 30, 15
- Arginine and proline metabolism: 23, 23
- Tyrosine, Tryptophan, and Phenylalanine Metabolism: 23, 31
- Inorganic Ion Transport and Metabolism: 22, 24
- Purine and Pyrimidine Biosynthesis: 21, 20
- Transport, Outer Membrane: 20, 8
- Transport, extracellular: 20, 11
- Glycolysis / Gluconeogenesis: 20, 22
- Energy Metabolism: 15, 17
- Valine, leucine, and isoleucine metabolism: 14, 11
- Fatty acid synthesis: 13, 4
- Reactions with no subsystem: 12, 10
- Cysteine Metabolism: 11, 7
- Threonine and Lysine Metabolism: 11, 10
- Methionine Metabolism: 10, 5
- Histidine metabolism: 10, 10
- Amino Acid Metabolism: 9, 4
- Citric Acid Cycle: 9, 10
- Folate Metabolism: 9, 8
- Vitamins and Cofactor Biosynthesis: 9, 10
- Murein Biosynthesis: 9, 5
- Pyruvate metabolism: 8, 5
- Pentose phosphate pathway: 7, 7
- Nitrogen metabolism: 7, 13
- Alanine and Aspartate Metabolism: 6, 6
- Lipids: 5, 4
- Nucleotide Metabolism: 5, 4
- Glycine and Serine Metabolism: 5, 4
- Amino acids and related molecules: 4, 2
- Wood Ljungadhl Pathway: 4, 10
- Sulfur metabolism: 4, 2
- Carbohydrates and related molecules: 4, 2
- Glutamate metabolism: 4, 4
- ATP-driven transport: 3, 6
- Fatty Acid Metabolism: 3, 0
- Methylglyoxal Metabolism: 3, 1
- Anaplerotic Reactions: 3, 4
- Aromatic Compound degradation: 3, 1
- Fatty Acid Degradation: 2, 1
- Nucleotides: 2, 2
- Tryptophan metabolism: 2, 1
- Butanoate metabolism: 2, 1
- Purine metabolism: 2, 0
- Pyrimidine metabolism: 2, 2
- Secondary transporters: 2, 0
- Folate biosynthesis: 2, 2
- Riboflavin metabolism: 2, 1
- Polyprenyl Metabolism: 2, 1
- Glycine, serine and threonine metabolism: 2, 2
- Central Metabolism: 2, 2
- Glyoxylate Metabolism: 2, 2
- Fructose and mannose metabolism: 2, 3
- Sugar Metabolism: 2, 0
- Oxidoreduction of electron transfer metabolites: 2, 1
- Biomass and maintenance functions: 2, 2
- Nitrate Reduction Pathway: 2, 2
- Propanoate metabolism: 1, 1
- Alternate Carbon, Butanediol Metabolism: 1, 1
- Pyruvate Met: 1, 1
- Thiamine metabolism: 1, 1
- IMP Biosynthesis: 1, 1
- UTP/CTP de novo Synthesis: 1, 0
- Methane metabolism: 1, 4
- Galactose metabolism: 1, 1
- One carbon pool by folate: 1, 1
- Mannan Metabolism: 1, 0
- Glyoxylate and dicarboxylate metabolism: 1, 2
- Hydrogen production: 1, 2
- Nitrite metabolism: 1, 1
- Citrate cycle (TCA cycle): 1, 1
- Fatty acid elongation: 1, 3
- Channel-type facilitator: 1, 1
- Anaplerotic Pathway: 1, 3
- Inositol phosphate metabolism: 1, 1
- 1 2 Propanediol Catabolism: 1, 0
- Respiratory chain: 1, 1
- ORN transport: 1, 2
- Aromatic Acid Breakdown: 1, 0
- TCA cycle: 1, 1
- Pentose and glucuronate interconversions: 1, 0
- Alanine, aspartate and glutamate metabolism: 1, 1
- FUM transport: 1, 0
- Lipopolysaccharide biosynthesis: 1, 1
- Cofactor and Prosthetic Group Metabolism: 1, 2
- Glycine, serine, alanine, and threonine metabolism: 1, 1
- Aminosugar metabolism: 1, 1
- UREA CYCLE: 1, 7
- Transport, ABC system: 1, 4

Biomass reaction Biomass reaction: 0.000215957 10-Formyltetrahydrofolate + 0.497466 L-Alanine + 0.000215957 S-Adenosyl-L-methionine + 0.286451 L-Arginine + 0.233442 L-Asparagine + 0.233442 L-Aspartate + 52.4155 ATP + 0.00504062 Calcium + 0.00504062 Chloride + 0.000557809 Coenzyme A + 9.68419e-05 Co2+ + 0.129292 CTP + 0.000686609 Cu2+ + 0.0886878 L-Cysteine + 0.0253397 DATP + 0.0261638 DCTP + 0.0261638 DGTP + 0.0253397 DTTP + 0.000215957 Flavin adenine dinucleotide oxidized + 0.00650293 Fe2+ + 0.00756142 Fe3+ + 0.254849 L-Glutamine + 0.254849 L-Glutamate + 0.59329 Glycine + 0.208303 GTP + 47.0666 H2O + 0.0917461 L-Histidine + 0.281354 L-Isoleucine + 0.189029 Potassium + 0.436303 L-Leucine + 0.332324 L-Lysine + 0.148832 L-Methionine + 0.00840103 Magnesium + 0.000215957 5,10-Methylenetetrahydrofolate + 0.000669178 Mn2+ + 9.68419e-05 Menaquinol 8 + 0.00177318 Nicotinamide adenine dinucleotide + 0.000432883 Nicotinamide adenine dinucleotide phosphate + 0.179414 L-Phenylalanine + 0.214074 L-Proline + 0.000215957 Pyridoxal 5'-phosphate + 0.000215957 Riboflavin + 0.208977 L-Serine + 0.004201 Sulfate + 0.000215957 5,6,7,8-Tetrahydrofolate + 0.000215957 Thiamine diphosphate + 0.245675 L-Threonine + 0.0550478 L-Tryptophan + 0.133541 L-Tyrosine + 0.0968419 Undecaprenyl-diphospho-N-acetylmuramoyl-(N-acetylglucosamine)-L-ala-D-glu-meso-2,6-diaminopimeloyl-D-ala-D-ala + 0.139553 UTP + 0.409798 L-Valine + 0.000330231 Zinc => 52.2462 ADP + 52.2462 H+ + 52.242 Phosphate + 0.749462 Diphosphate